AGORA2 Salmonella enterica subsp enterica serovar Agona str 54 O 08: Arginine and proline metabolism
Organism: Salmonella enterica subsp enterica serovar Agona str 54 O 08
44 reactions and 67 genes.

- 1-Pyrroline-4-hydroxy-2-carboxylate + H2O + H+ <-> 2,5-Dioxopentanoate + Ammonium in the cytosol. 1-Pyrroline-4-hydroxy-2-carboxylate aminohydrolase (decyclizing) (EC 3.5.4.22), encoded by SA54_RS10025. MetaNetX MNXR93752.
- 5-Deoxyadenosine + H2O -> 5-deoxyribose + Adenine in the cytosol. 5-deoxyadenosine nuclosidase, no gene assigned.
- N(2)-acetyl-L-ornithine + 2-Oxoglutarate <-> 2-acetamido-5-oxopentanoate + L-glutamate in the cytosol. acetylornithine transaminase (EC 2.6.1.11), encoded by 1265626.3.3704_7.peg. MetaNetX MNXR30610.
- ATP + L-glutamate -> ADP + L-Glutamate 5-phosphate in the cytosol. glutamate 5-kinase (EC 2.7.2.11), encoded by 1265626.3.4051.peg. MetaNetX MNXR32778.
- L-Glutamate 5-phosphate + H+ + NADPH <-> L-Glutamate 5-semialdehyde + NADP+ + phosphate in the cytosol. Glutamate-5-semialdehyde dehydrogenase, reversible (EC 1.2.1.41), encoded by SA54_RS24930. MetaNetX MNXR2454.
- N(2)-acetyl-L-ornithine + L-glutamate <-> N-acetyl-L-glutamate(2-) + Ornithine in the cytosol. ornithine transacetylase (EC 2.3.1.35), encoded by 1265626.3.3705.peg. MetaNetX MNXR32051.
- N-acetyl-L-glutamate(2-) + ATP -> N-acetyl-L-gamma-glutamyl phosphate(3-) + ADP in the cytosol. acetylglutamate kinase (EC 2.7.2.8), encoded by (WP_001068660.1 or SA54_RS23385) or (WP_001068660.1 or SA54_RS23385). MetaNetX MNXR382.
- 4-Aminobutanoate + L-arginine <-> 4-Guanidinobutanoate + Ornithine in the cytosol. L-Arginine:glycine amidinotransferase, encoded by WP_000130175.1 or SA54_RS25600 or SA54_RS23415 or SA54_RS14740.
- 4-Guanidinobutanoate + H2O <-> 4-Aminobutanoate + Urea in the cytosol. 4-Guanidinobutanoate amidinohydrolase, encoded by SA54_RS14385 or WP_001180680.1.
- S-Adenosyl-L-methionine + H+ -> S-Adenosylmethioninamine + CO2 in the cytosol. Adenosylmethionine Decarboxylase (EC 4.1.1.50), encoded by SA54_RS25130. Rhea 15984; KEGG R00178; MetaNetX MNXR95455.
- Allophanate + H2O + 3 H+ -> 2 CO2 + 2 Ammonium in the cytosol. allophanate hydrolase (EC 3.5.1.54), encoded by SA54_RS17305 and SA54_RS17300. MetaNetX MNXR81667.
- 4-Guanidinobutanamide + H2O -> 4-Guanidinobutanoate + Ammonium in the cytosol. amidase (EC 3.5.1.4), encoded by SA54_RS24860. MetaNetX MNXR81677.
- H2O + 2-Phenylacetamide -> Ammonium + phenylacetate in the cytosol. amidase (EC 3.5.1.4), encoded by SA54_RS24860. MetaNetX MNXR81678.
- Acetamide + H2O -> Acetate + Ammonium in the cytosol. amidase (EC 3.5.1.4), encoded by SA54_RS24860. MetaNetX MNXR81680.
- Acrylamide + H2O -> acrylate + Ammonium in the cytosol. amidase (EC 3.5.1.4), encoded by SA54_RS24860. MetaNetX MNXR81681.
- L-arginine + H2O -> L-citrulline + Ammonium in the cytosol. Arginine deiminase (EC 3.5.3.6), encoded by (WP_000410847.1 or SA54_RS26525) or (SA54_RS26525 or WP_000410847.1). MetaNetX MNXR81722.
- L-arginine + H+ -> agmatinium(2+) + CO2 in the cytosol. arginine decarboxylase (EC 4.1.1.19), encoded by SA54_RS17000 or SA54_RS07315 or (WP_001278580.1 or WP_000978690.1). MetaNetX MNXR778.
- agmatinium(2+) + H2O -> Putrescine + Urea in the cytosol. agmatinase (EC 3.5.3.11), encoded by WP_000105550.1 or SA54_RS07360. MetaNetX MNXR558.
- Putrescine + Spermidine <-> trimethylenediaminium + Homospermidine in the cytosol. Spermidine:putrescine 4-aminobutyltransferase, encoded by WP_000197213.1 or SA54_RS23465.
- 2 Putrescine <-> Homospermidine + Ammonium in the cytosol. Putrescine:putrescine 4-aminobutyltransferase (ammonia-forming), encoded by SA54_RS23465 or WP_000197213.1.
- 2-Oxoglutarate + Putrescine -> 4-Aminobutanal + L-glutamate in the cytosol. Putrescine Transaminase (EC 2.6.1.29), encoded by WP_000581214.1 or SA54_RS13850. MetaNetX MNXR32288.
- L-arginine <-> D-arginine in the cytosol. Arginine racemase, encoded by SA54_RS24055 or SA54_RS09480.
- L-arginine + Succinyl-CoA -> CoA + H+ + N2-Succinyl-L-arginine in the cytosol. Arginine succinyltransferase (EC 2.3.1.109), encoded by WP_001263885.1 or SA54_RS20415. MetaNetX MNXR879.
- 2 H2O + 2 H+ + N2-Succinyl-L-arginine -> CO2 + 2 Ammonium + N2-Succinyl-L-ornithine in the cytosol. Succinylarginine dihydrolase (EC 2.6.1.69), encoded by (SA54_RS20405 or WP_000123949.1) or (SA54_RS26525 or WP_000410847.1). MetaNetX MNXR84149.
- 2-Oxoglutarate + N2-Succinyl-L-ornithine -> L-glutamate + N2-Succinyl-L-glutamate 5-semialdehyde in the cytosol. Succinylornithine transaminase (EC 2.6.1.81), encoded by SA54_RS20420. MetaNetX MNXR32423.
- H2O + NAD+ + N2-Succinyl-L-glutamate 5-semialdehyde -> 2 H+ + NADH + N2-Succinyl-L-glutamate in the cytosol. Succinylglutamic semialdehyde dehydrogenase (EC 1.2.1.71), encoded by SA54_RS20410. MetaNetX MNXR4831.
- H2O + N2-Succinyl-L-glutamate -> L-glutamate + Succinate in the cytosol. Succinylglutamate desuccinylase (EC 3.5.1.96), encoded by (SA54_RS20400 or WP_000368450.1) or (SA54_RS20400 or WP_000368450.1). MetaNetX MNXR32394.
- ATP + CO2 + Ammonium <-> ADP + Carbamoyl phosphate + 2 H+ in the cytosol. Carbamate kinase (EC 2.7.2.2), encoded by SA54_RS26530 or WP_000855343.1 or WP_000428749.1 or SA54_RS10590. MetaNetX MNXR81878.
- N(2)-acetyl-L-ornithine + Carbamoyl phosphate -> N-Acetyl-L-citrulline + phosphate in the cytosol. N-acetylornithine carbamoyltransferase (EC 2.1.3.9), encoded by WP_000593034.1 or WP_000098645.1 or SA54_RS14745 or SA54_RS07370 or WP_000087326.1. MetaNetX MNXR8742.
- creatinine + H2O + H+ <-> N-Methylhydantoin + Ammonium in the cytosol. Creatinine iminohydrolase, encoded by WP_001176284.1 or SA54_RS18315.
- 2-Oxoglutarate + erythro-4-hydroxy-L-glutamate(1-) -> 4-hydroxy-2-oxoglutarate(2-) + L-glutamate in the cytosol. L-Erythro-4-Hydroxyglutamate:2-Oxoglutarate Aminotransferase (EC 2.6.1.1), encoded by WP_000462653.1 or SA54_RS19935. MetaNetX MNXR33771.
- 4-hydroxy-2-oxoglutarate(2-) <-> glyoxylate + Pyruvate in the cytosol. 2-dehydro-3-deoxy-phosphogluconate aldolase (EC 4.1.2.14), encoded by ((SA54_RS12420 or SA54_RS26625 or SA54_RS15940) and SA54_RS15940) or (SA54_RS26625 or SA54_RS15940 or SA54_RS12420). MetaNetX MNXR1487.
- gamma-glutamyl-gamma-butyraldehyde + H2O + NADP+ <-> gamma-glutamyl-gamma aminobutyric acid + 2 H+ + NADPH in the cytosol. gamma-glutamyl-gamma aminobutyric acid dehydrogenase (EC 1.2.1.-), encoded by SA54_RS13545 or WP_000799940.1 or WP_001289141.1. MetaNetX MNXR2598.
- gamma-glutamyl-gamma-butyraldehyde + H2O + NAD+ <-> gamma-glutamyl-gamma aminobutyric acid + 2 H+ + NADH in the cytosol. Gamma-glutamyl-gamma aminobutyric acid dehydrogenase, NAD (EC 1.2.1.-), encoded by WP_001289141.1 or WP_000799940.1 or SA54_RS13545. MetaNetX MNXR85589.
- S-Adenosyl-L-methionine + [Myeline basic protein] L-arginine <-> S-Adenosyl-L-homocysteine + H+ + [Myeline basic protein] N(omega)-methyl-L-arginine in the cytosol. S-Adenosyl-L-methionine:[myelin-basic-protein]-arginine N-omega methyltransferase, encoded by WP_000095952.1.
- 5-Methylthioadenosine + H2O -> 5-Methylthio-D-ribose + Adenine in the cytosol. methylthioadenosine nucleosidase (EC 3.2.2.16), encoded by SA54_RS26420 and SA54_RS26420. MetaNetX MNXR3638.
- NADP+ + L-proline <-> 1-Pyrroline-5-carboxylate + 2 H+ + NADPH in the cytosol. L-ProlineNADP+ 5-oxidoreductase (EC 1.5.1.2), encoded by WP_000412193.1 or SA54_RS09885. MetaNetX MNXR7299.
- NAD+ + L-proline -> 1-Pyrroline-5-carboxylate + 2 H+ + NADH in the cytosol. L-ProlineNAD+ 5-Oxidoreductase (EC 1.5.1.2, 1.5.99.8), encoded by WP_000412193.1 or SA54_RS09885. Rhea 14108; KEGG R01248; MetaNetX MNXR102303.
- FAD + L-proline -> 1-Pyrroline-5-carboxylate + FADH2 + H+ in the cytosol. Proline Dehydrogenase (EC 1.5.-.-, 1.5.99.8), encoded by SA54_RS20270. KEGG R10507; MetaNetX MNXR103187.
- trans-4-hydroxy-L-proline + FAD <-> L-1-Pyrroline-3-hydroxy-5-carboxylate + FADH2 + H+ in the cytosol. Proline dehydrogenase (trans-4-Hydroxy-L-proline) (EC 1.5.99.8), encoded by SA54_RS20270. MetaNetX MNXR85051.
- Glutathionylspermidine + H2O -> Reduced glutathione + Spermidine in the cytosol. Glutathionylspermidine amidase (EC 3.5.1.78), encoded by SA54_RS07075. MetaNetX MNXR2822.
- ATP + Reduced glutathione + Spermidine -> ADP + Glutathionylspermidine + H+ + phosphate in the cytosol. Glutathionylspermidine synthetase (EC 6.3.1.8), encoded by SA54_RS07075 or WP_000442833.1. MetaNetX MNXR2823.
- Acetyl-CoA + Spermidine -> N(1)-acetylspermidinium(2+) + CoA + H+ in the cytosol. Spermidine acetyltransferase (EC 2.3.1.57), encoded by SA54_RS19370 or WP_000199997.1. MetaNetX MNXR104491.
- Acetyl-CoA + Spermidine -> CoA + H+ + N(8)-acetylspermidinium(2+) in the cytosol. Spermidine acetyltransferase (N8) (EC 2.3.1.57, 2.6.1.29), encoded by SA54_RS19370 or WP_000199997.1. MetaNetX MNXR104492.

Genes: SA54_RS10025, SA54_RS14385, WP_001180680.1, WP_001068660.1, SA54_RS23385, WP_000593034.1, WP_000098645.1, SA54_RS14745, SA54_RS07370, WP_000087326.1, 1265626.3.3704_7.peg, SA54_RS25130, WP_000105550.1, SA54_RS07360, SA54_RS17305, SA54_RS17300, SA54_RS24860, WP_000130175.1, SA54_RS25600, SA54_RS23415, SA54_RS14740, WP_000410847.1, SA54_RS26525, SA54_RS17000, SA54_RS07315, WP_001278580.1, WP_000978690.1, SA54_RS24055, SA54_RS09480, WP_001263885.1, SA54_RS20415, SA54_RS26530, WP_000855343.1, WP_000428749.1, SA54_RS10590, WP_001176284.1, SA54_RS18315, SA54_RS12420, SA54_RS26625, SA54_RS15940, WP_000462653.1, SA54_RS19935, SA54_RS24930, SA54_RS13545, WP_000799940.1, WP_001289141.1, 1265626.3.4051.peg, SA54_RS07075, WP_000442833.1, WP_000095952.1, SA54_RS26420, 1265626.3.3705.peg, WP_000412193.1, SA54_RS09885, SA54_RS20270, WP_000197213.1, SA54_RS23465, WP_000581214.1, SA54_RS13850, SA54_RS20405, WP_000123949.1, SA54_RS20400, WP_000368450.1, SA54_RS20410, SA54_RS20420, SA54_RS19370, WP_000199997.1